One subsystem of GCF_902652195.1 (pascalaldo/bigg_models_data), a genome-scale metabolic model of an organism or community that the file does not name: 7 reactions and 3 genes.
The model file names no subsystems; reactions are grouped by the subsystem or pathway that their identifiers have in BiGG, VMH, KEGG or MetaCyc, so a group may be only a fragment of its pathway.

- ATP + Deoxycytidine -> ADP + DCMP + H+ in the cytosol. Deoxycytidine kinase (EC 2.7.1.145, 2.7.1.213, 2.7.1.74), encoded by CLOINNGCF_902652195_00065.
- GTP + NAD+ -> GDP + H+ + NADP+ in the cytosol. NAD kinase  GTP (EC 2.7.1.23), encoded by CLOINNGCF_902652195_01595.
- DATP + NAD+ -> DADP + H+ + NADP+ in the cytosol. NAD kinase  dATP (EC 2.7.1.23), encoded by CLOINNGCF_902652195_01595.
- DGTP + NAD+ -> DGDP + H+ + NADP+ in the cytosol. NAD kinase  dGTP (EC 2.7.1.23), encoded by CLOINNGCF_902652195_01595.
- DCTP + NAD+ -> DCDP + H+ + NADP+ in the cytosol. NAD kinase  dCTP (EC 2.7.1.23), encoded by CLOINNGCF_902652195_01595.
- DTTP + NAD+ -> DTDP + H+ + NADP+ in the cytosol. NAD kinase  dTTP (EC 2.7.1.23), encoded by CLOINNGCF_902652195_01595.
- ATP + 2-(Formamido)-N1-(5-phospho-D-ribosyl)acetamidine -> ADP + 5-amino-1-(5-phospho-D-ribosyl)imidazole + H+ + Phosphate in the cytosol. Phosphoribosylaminoimidazole synthetase (EC 6.3.3.1), encoded by CLOINNGCF_902652195_01855.

Subsystem: Nucleotides and nucleic acids